698951.3 (emmamglass/bacterialvaginosis_interactions): Carbon fixation in photosynthetic organisms
Organism: Gardnerella vaginalis 75712
3 reactions and 4 genes.
The model file names no subsystems; reactions are grouped by the subsystem or pathway that their identifiers have in BiGG, VMH, KEGG or MetaCyc, so a group may be only a fragment of its pathway.
Identifiers like gvh:HMPREF9231_0780 are KEGG genes, often of other species, which seem to stand in for this genome's matching genes.

1. Transketolase, Putative, EC 2.2.1.1
   D-fructose-6-phosphate + Glyceraldehyde3-phosphate ⇌ D-Xylulose5-phosphate + D-Erythrose4-phosphate  (cytosol)
   Genes: gvh:HMPREF9231_0780 or apv:Apar_0129

2. Sedoheptulose 1,7-Bisphosphate D-Glyceraldehyde-3-Phosphate-Lyase, EC 4.1.2.-, 4.1.2.13
   Glycerone-phosphate + D-Erythrose4-phosphate ⇌ Sedoheptulose 1,7-bisphosphate  (cytosol)
   Genes: gvg:HMPREF0421_20056

3. D-fructose-6-phosphate D-erythrose-4-phosphate-lyase (adding phosphate, acetyl-phosphate-forming), EC 4.1.2.22
   6-O-phosphonato-beta-D-fructofuranose + Phosphate → H2O + Acetylphosphate + D-Erythrose4-phosphate  (cytosol)
   Genes: gvg:HMPREF0421_20576